Glyoxylate Metabolism in Escherichia coli str. K-12 substr. MG1655
Subsystem of Orth2011_E.coli_MetabolicNetwork (yashjonjale/iGEM-IITB), a genome-scale metabolic model of Escherichia coli str. K-12 substr. MG1655. It holds 4 reactions and 4 genes.

reaction | equation | compartment | EC | gene rule | PMID
GLXCL: glyoxalate carboligase | 2 Glyoxylate + H+ -> 2-Hydroxy-3-oxopropanoate + CO2 | cytoplasm | 4.1.1.47 | gcl | -
GLYCK: glycerate kinase | ATP + (R)-Glycerate -> 3-Phospho-D-glycerate + ADP + H+ | cytoplasm | 2.7.1.31 | glxK | -
GLYCLTDx: Glycolate dehydrogenase (NAD) | Glyoxylate + H+ + NADH -> Glycolate + NAD+ | cytoplasm | 1.1.1.26, 1.1.1.29, 1.1.1.79 | ghrB or ghrA | -
GLYCLTDy: Glycolate dehydrogenase (NADP) | Glyoxylate + H+ + NADPH -> Glycolate + NADP+ | cytoplasm | 1.1.1.26 | ghrA or ghrB | -